6-hydroxymethyl-dihydropterin diphosphate biosynthesis II (Methanocaldococcus) in Pseudoselenomonas ruminantium
Subsystem of 971.0 (lanl/friendlyNets), a genome-scale metabolic model of Pseudoselenomonas ruminantium. It holds 3 reactions.
The model file names no subsystems; reactions are grouped by the subsystem or pathway that their identifiers have in BiGG, VMH, KEGG or MetaCyc, so a group may be only a fragment of its pathway.

- H2O + GTP → PPi + Formate + 2 H+ + (4R)-4-[(S)-(2-amino-4-oxo-3,4,7,8-tetrahydropteridin-6-yl)(hydroxy)methyl]-1,3,2-dioxaphospholan-2-olate 2-oxide in the cytosol. GTP cyclohydrolase IV (EC 3.5.4.39), no gene assigned.
- (4R)-4-[(S)-(2-amino-4-oxo-3,4,7,8-tetrahydropteridin-6-yl)(hydroxy)methyl]-1,3,2-dioxaphospholan-2-olate 2-oxide + H2O → (1S,2R)-1-(2-amino-4-oxo-3,4,7,8-tetrahydropteridin-6-yl)-1,3-dihydroxypropan-2-yl phosphate + H+ in the cytosol. 7,8-dihydroneopterin 2',3'-cyclic phosphate 2'-phosphodiesterase, no gene assigned.
- H2O + (1S,2R)-1-(2-amino-4-oxo-3,4,7,8-tetrahydropteridin-6-yl)-1,3-dihydroxypropan-2-yl phosphate → Phosphate + Dihydroneopterin in the cytosol. RXN-12358 (EC 3.6.1.-), no gene assigned.